SRR9220163.asm1 (Gibbons-Lab/2021_microbiome_course_data): Polyprenyl Metabolism
Organism: an organism or community that the file does not name
4 reactions and 2 genes.
The model file names no subsystems; reactions are grouped by the subsystem or pathway that their identifiers have in BiGG, VMH, KEGG or MetaCyc, so a group may be only a fragment of its pathway.

reaction | equation | compartment | EC | gene rule | PMID
DPPS: Decaprenyl synthase | Farnesyl diphosphate + 7 Isopentenyl diphosphate → All trans Decaprenyl diphosphate + 7 Diphosphate | cytosol | 2.5.1.91 | k141_3_117 or k141_55_1 | -
UDPDPS: Undecaprenyl-diphosphate synthase | All trans Decaprenyl diphosphate + Isopentenyl diphosphate + H+ → Diphosphate + Undecaprenyl diphosphate | cytosol | - | k141_3_117 | -
IPDPUDCT | Geranylgeranyl diphosphate + 7 Isopentenyl diphosphate + H+ → 7 Diphosphate + Undecaprenyl diphosphate | cytosol | - | k141_3_117 | -
MECDPDH: 2C-methyl-D-erythritol 2,4 cyclodiphosphate dehydratase | 2-C-methyl-D-erythritol 2,4-cyclodiphosphate + H+ → 1-hydroxy-2-methyl-2-(E)-butenyl 4-diphosphate + H2O | cytosol | - | - | -